Arginine and proline metabolism in Ruminococcus sp. CAG:488
Subsystem of 1262959.0 (lanl/friendlyNets), a genome-scale metabolic model of Ruminococcus sp. CAG:488. It holds 12 reactions and 10 genes.
The model file names no subsystems; reactions are grouped by the subsystem or pathway that their identifiers have in BiGG, VMH, KEGG or MetaCyc, so a group may be only a fragment of its pathway.

- 2-Oxoglutarate + N-Acetylornithine <-> 2-Acetamido-5-oxopentanoate + L-Glutamate in the cytosol. N2-Acetyl-L-ornithine:2-oxoglutarate aminotransferase (EC 2.6.1.11), encoded by CDA19530.1.
- L-Glutamate + ATP -> L-Glutamyl 5-phosphate + ADP in the cytosol. ATP:L-glutamate 5-phosphotransferase (EC 2.7.2.11), encoded by CDA19889.1.
- NADPH + H+ + L-Glutamyl 5-phosphate -> L-Glutamate5-semialdehyde + NADP + Phosphate in the cytosol. L-glutamate-5-semialdehyde:NADP+ 5-oxidoreductase (phosphorylating) (EC 1.2.1.41), encoded by CDA19890.1.
- L-Glutamate5-semialdehyde -> H2O + H+ + 1-Pyrroline-5-carboxylate in the cytosol. L-glutamate 5-semialdehyde dehydratase (spontaneous), no gene assigned.
- NADP + L-Proline <-> 1-Pyrroline-5-carboxylate + NADPH + 2 H+ in the cytosol. L-Proline:NADP+ 5-oxidoreductase (EC 1.5.1.2), encoded by CDA19891.1.
- NAD + L-Proline <-> NADH + 2 H+ + 1-Pyrroline-5-carboxylate in the cytosol. L-Proline:NAD+ 5-oxidoreductase (EC 1.5.1.2), encoded by CDA19891.1.
- Acetyl-CoA + L-Glutamate -> N-Acetyl-L-glutamate + CoA + H+ in the cytosol. Acetyl-CoA:L-glutamate N-acetyltransferase (EC 2.3.1.1), encoded by CDA19528.1 or CDA19585.1.
- N-Acetylornithine + L-Glutamate <-> Ornithine + N-Acetyl-L-glutamate in the cytosol. N2-Acetyl-L-ornithine:L-glutamate N-acetyltransferase (EC 2.3.1.35), encoded by CDA19528.1.
- Ornithine + Carbamoylphosphate -> Phosphate + H+ + Citrulline in the cytosol. Carbamoyl-phosphate:L-ornithine carbamoyltransferase (EC 2.1.3.3), encoded by CDA19261.1.
- ATP + N-Acetyl-L-glutamate <-> n-acetylglutamyl-phosphate + ADP in the cytosol. ATP:N-acetyl-L-glutamate 5-phosphotransferase (EC 2.7.2.8), encoded by CDA19529.1.
- NADPH + H+ + n-acetylglutamyl-phosphate -> NADP + Phosphate + 2-Acetamido-5-oxopentanoate in the cytosol. N-acetyl-L-glutamate-5-semialdehyde:NADP+ 5-oxidoreductase (phosphrylating) (EC 1.2.1.38), encoded by CDA19527.1.
- 4-Guanidinobutanamide + H2O -> 4-Guanidinobutanoate + NH3 in the cytosol. 4-Guanidinobutanamide amidohydrolase (EC 3.5.1.4), encoded by CDA18837.1.